One subsystem of AGORA2 Blautia torques ERR1204060, a genome-scale metabolic model of Blautia torques ERR1204060, version 2.01: 8 reactions and 7 genes.

reaction | equation | compartment | EC | gene rule | PMID
anthranilate synthase | chorismate + L-glutamine => anthranilate + L-glutamate + H+ + Pyruvate | cytosol | 4.1.3.27 | ERR1204060.contigs.RAST.CDS.922 and ERR1204060.contigs.RAST.CDS.923 | -
anthranilate phosphoribosyltransferase | anthranilate + 5-Phospho-alpha-D-ribose 1-diphosphate => Diphosphate + N-(5-Phospho-D-ribosyl)anthranilate | cytosol | 2.4.2.18 | ERR1204060.contigs.RAST.CDS.921 | -
phosphoribosylanthranilate isomerase | N-(5-Phospho-D-ribosyl)anthranilate <=> 1-(2-Carboxyphenylamino)-1-deoxy-D-ribulose 5-phosphate | cytosol | 5.3.1.24 | ERR1204060.contigs.RAST.CDS.919 | -
indole-3-glycerol-phosphate synthase | 1-(2-Carboxyphenylamino)-1-deoxy-D-ribulose 5-phosphate + H+ => C-(3-Indolyl)-glycerol 3-phosphate + CO2 + H2O | cytosol | 4.1.1.48 | ERR1204060.contigs.RAST.CDS.920 | -
tryptophan synthase (indoleglycerol phosphate) | C-(3-Indolyl)-glycerol 3-phosphate + L-serine => Glyceraldehyde 3-phosphate + H2O + L-tryptophan | cytosol | 4.2.1.20 | ERR1204060.contigs.RAST.CDS.918 and ERR1204060.contigs.RAST.CDS.917 | -
(1S,2R)-1-C-(indol-3-yl)glycerol 3-phosphate | C-(3-Indolyl)-glycerol 3-phosphate <=> Glyceraldehyde 3-phosphate + Indole | cytosol | 4.2.1.20 | ERR1204060.contigs.RAST.CDS.918 and ERR1204060.contigs.RAST.CDS.917 | -
tryptophan synthase (indole) | Indole + L-serine => H2O + L-tryptophan | cytosol | 4.2.1.122, 4.2.1.20 | ERR1204060.contigs.RAST.CDS.918 and ERR1204060.contigs.RAST.CDS.917 | -
anthranilate synthase 2 | chorismate + Ammonium => anthranilate + H2O + H+ + Pyruvate | cytosol | 4.1.3.27 | ERR1204060.contigs.RAST.CDS.923 and ERR1204060.contigs.RAST.CDS.922 | -

Genes: ERR1204060.contigs.RAST.CDS.921, ERR1204060.contigs.RAST.CDS.922, ERR1204060.contigs.RAST.CDS.923, ERR1204060.contigs.RAST.CDS.920, ERR1204060.contigs.RAST.CDS.919, ERR1204060.contigs.RAST.CDS.918, ERR1204060.contigs.RAST.CDS.917

Subsystem: Tryptophan metabolism